AGORA2 Streptococcus mutans NLML5: Miscellaneous
Organism: Streptococcus mutans NLML5
6 reactions and 10 genes.

- L-arginine + Glyceraldehyde 3-phosphate <-> proton + L-N2-(2-Carboxyethyl)arginine + hydrogenphosphate in the cytosol. D-Glyceraldehyde 3-phosphate phosphatase, encoded by SMU70_RS06495 or SMU70_RS06705 or WP_002286337.1 or WP_002266964.1.
- Carbon dioxide + Water <-> proton + Bicarbonate in the cytosol. Carboxylic Acid Dissociation (EC 4.2.1.1), encoded by (SMU70_RS03865 or SMU70_RS04370 or WP_002266629.1) or WP_002262519.1.
- 2-Hydroxymethylnaphthalene + Nicotinamide adenine dinucleotide <-> 2-Naphthaldehyde + proton + Nicotinamide adenine dinucleotide - reduced in the cytosol. alcohol:NAD+ oxidoreductase, encoded by SMU70_RS01920 or SMU70_RS03555.
- 1-Hydroxymethylnaphthalene + Nicotinamide adenine dinucleotide <-> 1-Naphthaldehyde + proton + Nicotinamide adenine dinucleotide - reduced in the cytosol. alcohol:NAD+ oxidoreductase, encoded by SMU70_RS03555 or SMU70_RS01920.
- Primary alcohol + Nicotinamide adenine dinucleotide <-> Aldehyde + proton + Nicotinamide adenine dinucleotide - reduced in the cytosol. primary_alcohol:NAD+ oxidoreductase, encoded by SMU70_RS03555 or SMU70_RS01920.
- Secondary alcohol + Nicotinamide adenine dinucleotide <-> proton + Ketone + Nicotinamide adenine dinucleotide - reduced in the cytosol. Secondary_alcohol:NAD+ oxidoreductase, encoded by SMU70_RS01920 or SMU70_RS03555.

Genes: SMU70_RS06495, SMU70_RS06705, WP_002286337.1, WP_002266964.1, SMU70_RS03865, SMU70_RS04370, WP_002266629.1, WP_002262519.1, SMU70_RS01920, SMU70_RS03555